One subsystem of AGORA2 Cutibacterium acnes FZ1 2 0, a genome-scale metabolic model of Cutibacterium acnes FZ1 2 0, version 2.01: 8 reactions and 12 genes.

reaction | equation | compartment | EC | gene rule | PMID
2-dehydro-3-deoxy-6-phosphogalactonate aldolase | 2-Dehydro-3-deoxy-D-galactonate 6-phosphate <-> Glyceraldehyde 3-phosphate + Pyruvate | cytosol | 4.1.2.21 | WP_002517487.1 or TIA1EST31_RS09545 | -
3-Ketolactose galactohydrolase | 3-Ketolactose + H2O <-> 3-Keto-beta-D-galactose + beta D-glucose | cytosol | - | TIA1EST31_RS02945 or WP_002516535.1 | -
b-galactosidase | H2O + Lactose -> D-Galactose + D-glucose | cytosol | 3.2.1.23 | (TIA1EST31_RS02945 or WP_002516535.1) or (TIA1EST31_RS02945 or WP_002516535.1) | -
Galactokinase | ATP + D-Galactose -> ADP + D-galactopyranose 1-phosphate + H+ | cytosol | 2.7.1.6 | WP_002526088.1 or TIA1EST31_RS00280 or WP_002518187.1 or TIA1EST31_RS00730 | -
UDPglucose-Hexose-1-Phosphate Uridylyltransferase | D-galactopyranose 1-phosphate + UDPglucose <-> D-Glucose 1-phosphate + UDP-D-galactose(2-) | cytosol | 2.7.7.12 | - | -
UTP-Glucose-1-Phosphate Uridylyltransferase | D-Glucose 1-phosphate + H+ + UTP <-> Diphosphate + UDPglucose | cytosol | 2.7.7.9 | TIA1EST31_RS08545 or WP_002516708.1 | -
UDPglucose 4-Epimerase | UDPglucose <-> UDP-D-galactose(2-) | cytosol | 5.1.3.2 | TIA1EST31_RS10500 | -
1,4-Lactone hydroxyacylhydrolase | 1,4-Lactone + H2O <-> 4-Hydroxyacid + H+ | cytosol | - | WP_002534223.1 | -

Genes: WP_002517487.1, TIA1EST31_RS09545, WP_002526088.1, TIA1EST31_RS00280, WP_002518187.1, TIA1EST31_RS00730, TIA1EST31_RS08545, WP_002516708.1, TIA1EST31_RS02945, WP_002516535.1, WP_002534223.1, TIA1EST31_RS10500

Subsystem: Galactose metabolism